One subsystem of Generated by homology with MetaCyc database (JunGeng/Microbiota-D3), a genome-scale metabolic model of Megasphaera elsdenii: 5 reactions and 5 genes.

- (R)-3-Hydroxydecanoyl-[acyl-carrier protein] => O-(S-2E-decenoylpantetheine-4'-phosphoryl)-L-serine residue + H2O in the system. (R)3-hydroxydecenoyl-[acp]-[acyl-carrier protein]hydro-lyase (trans-Delta2-decenoyl-[acyl-carrier-protein]-forming);(R)-3-hydroxydecanoyl-[acp] dehydratase;(3R)-3-hydroxydecanoyl-[acyl-carrier protein] dehydratase;3-hydroxydecanoyl-[acp] dehydrase;(3R)-3-hydroxydecanoyl-[acp] dehydratase;3-hydroxydecanoyl-[acyl-carrier-protein] dehydratase (EC 2.3.1.86, 2.3.1.85, 4.2.1.59), encoded by WP_014015064.1.
- O-(S-2E-decenoylpantetheine-4'-phosphoryl)-L-serine residue <=> Cis-delta-3-decenoyl-ACPs in the system. trans-2-decenoyl-ACP isomerase;(2E)-dec-2-enoyl-[acp] isomerase;trans-2-decenoyl-[acyl-carrier-protein] isomerase;trans-2-decenoyl-[acyl-carrier protein] isomerase (EC 5.3.3.14), encoded by WP_022496988.1 or WP_036202216.1. Rhea 23571; KEGG R07639.
- Cis-delta-3-decenoyl-ACPs + Malonyl-acyl-carrierprotein- + H+ => Acyl carrier protein + CO2 + O-[S-3-oxo-(5Z-dodecenoylpantetheine)-4'-phosphoryl]-L-serine residue in the system. (5Z)-3-oxo-dodec-5-enoyl-[acp] synthase;beta-keto-cis-Delta5-dodecenoyl-[acp] synthase (EC 2.3.1.179, 2.3.1.41), encoded by WP_014015037.1. PMID 11566998.
- NADPH + H+ + O-[S-3-oxo-(5Z-dodecenoylpantetheine)-4'-phosphoryl]-L-serine residue => NADP+ + O-[S-(3R)-hydroxy-(5Z)-dodecenoylpantetheine-4'-phosphoryl]-L-serine residue in the system. 3-oxo-cis-Delta5-dodecenoyl-[acp] reductase (EC 1.1.1.100), encoded by WP_014015040.1.
- O-[S-(3R)-hydroxy-(5Z)-dodecenoylpantetheine-4'-phosphoryl]-L-serine residue => O-[S-(2E,5Z-dodecadienoylpantetheine)-4'-phosphoryl]-L-serine residue + H2O in the system. 3-hydroxy cis Delta5-dodecenoyl-[acp] dehydratase (EC 4.2.1.59), encoded by WP_014015064.1.

Subsystem: (5Z)-dodecenoate biosynthesis I